JX_bin_16_pep (JianfengLiu1/Biohydrogen_GEMs_iMeta): Murein Biosynthesis
Organism: an organism or community that the file does not name
12 reactions and 5 genes.
The model file names no subsystems; reactions are grouped by the subsystem or pathway that their identifiers have in BiGG, VMH, KEGG or MetaCyc, so a group may be only a fragment of its pathway.

1. N-Acetylneuraminate pyruvate-lyase, EC 2.5.1.56
   N-Acetyl-D-mannosamine + H2O + Phosphoenolpyruvate <-> N-Acetylneuraminate + Phosphate  (cytosol)
   Rhea 19273, 19274; KEGG R01804; MetaNetX MNXR95297

2. Murein D,D-carboxypeptidase (murein5p3p) (periplasm), EC 3.4.16.4
   H2O + Two linked disacharide pentapeptide and tripeptide murein units (uncrosslinked, middle of chain) -> D-Alanine + Two linked disacharide tetrapeptide and tripeptide murein units (uncrosslinked, middle of chain)  (periplasm)
   Genes: JX_bin_16_GM000585
   MetaNetX MNXR143209

3. Murein polymerizing transglycosylase
   2 Undecaprenyl-diphospho-N-acetylmuramoyl-(N-acetylglucosamine)-L-ala-D-glu-meso-2,6-diaminopimeloyl-D-ala-D-ala [cytosol] -> 2 H+ [cytosol] + Two linked disacharide pentapeptide murein units (uncrosslinked, middle of chain) [periplasm] + 2 Undecaprenyl diphosphate [cytosol]
   Genes: JX_bin_16_GM000760 or JX_bin_16_GM000959 or JX_bin_16_GM001470
   MetaNetX MNXR143249

4. Murein crosslinking transpeptidase 1A:(A2pm->D-ala) (periplasm)
   Two linked disacharide pentapeptide murein units (uncrosslinked, middle of chain) -> D-Alanine + Two disacharide linked murein units, pentapeptide crosslinked tetrapeptide (A2pm->D-ala) (middle of chain)  (periplasm)
   Genes: JX_bin_16_GM000745 or JX_bin_16_GM000760
   MetaNetX MNXR101426

5. Murein D,D-carboxypeptidase (murein5px4p) (periplasm), EC 3.4.16.4
   H2O + Two disacharide linked murein units, pentapeptide crosslinked tetrapeptide (A2pm->D-ala) (middle of chain) -> D-Alanine + Two disacharide linked murein units, tetrapeptide corsslinked tetrapeptide (A2pm->D-ala) (middle of chain)  (periplasm)
   Genes: JX_bin_16_GM000585
   MetaNetX MNXR143206

6. Murein crosslinking transpeptidase 1B:(A2pm->A2pm) (periplasm)
   Two linked disacharide pentapeptide murein units (uncrosslinked, middle of chain) -> D-Alanyl-D-alanine + Two disacharide linked murein units, pentapeptide corsslinked tripeptide (A2pm->A2pm) (middle of chain)  (periplasm)
   Genes: JX_bin_16_GM000745 or JX_bin_16_GM000760
   MetaNetX MNXR143204

7. Murein L,D-carboxypeptidase (murein5px3p) (periplasm), EC 3.4.17.13
   H2O + Two disacharide linked murein units, pentapeptide corsslinked tripeptide (A2pm->A2pm) (middle of chain) -> D-Alanyl-D-alanine + Two disacharide linked murein units, tripeptide crosslinked tripeptide (A2pm->A2pm) (middle of chain)  (periplasm)
   MetaNetX MNXR143241

8. Murein D,D-carboxypeptidase (murein5p5p) (periplasm), EC 3.4.16.4
   H2O + Two linked disacharide pentapeptide murein units (uncrosslinked, middle of chain) -> D-Alanine + Two linked disacharide pentapeptide and tetrapeptide murein units (uncrosslinked, middle of chain)  (periplasm)
   Genes: JX_bin_16_GM000585
   MetaNetX MNXR101431

9. Murein D,D-carboxypeptidase (murein5p4p) (periplasm), EC 3.4.16.4
   H2O + Two linked disacharide pentapeptide and tetrapeptide murein units (uncrosslinked, middle of chain) -> D-Alanine + Two linked disacharide tetrapeptide murein units (uncrosslinked, middle of chain)  (periplasm)
   Genes: JX_bin_16_GM000585
   MetaNetX MNXR143208

10. Murein polymerizing transglycosylase 2 (three linked units)
   Two linked disacharide pentapeptide murein units (uncrosslinked, middle of chain) [periplasm] + Undecaprenyl-diphospho-N-acetylmuramoyl-(N-acetylglucosamine)-L-ala-D-glu-meso-2,6-diaminopimeloyl-D-ala-D-ala [cytosol] -> H+ [cytosol] + Three linked disacharide pentapeptide murein units (uncrosslinked, middle of chain) [periplasm] + Undecaprenyl diphosphate [cytosol]
   Genes: JX_bin_16_GM000760 or JX_bin_16_GM000959
   MetaNetX MNXR143250

11. Murein crosslinking transpeptidase 1A:(A2pm->D-ala) (periplasm)
   Three linked disacharide pentapeptide murein units (uncrosslinked, middle of chain) -> 2 D-Alanine + Three disacharide linked murein units (pentapeptide crosslinked tetrapeptide (A2pm->D-ala) tetrapeptide corsslinked tetrapeptide (A2pm->D-ala)) (middle of chain)  (periplasm)
   Genes: JX_bin_16_GM000745 or JX_bin_16_GM000760
   MetaNetX MNXR143205

12. Murein D,D-carboxypeptidase (murein5px4px4p) (periplasm), EC 3.4.16.4
   H2O + Three disacharide linked murein units (pentapeptide crosslinked tetrapeptide (A2pm->D-ala) tetrapeptide corsslinked tetrapeptide (A2pm->D-ala)) (middle of chain) -> D-Alanine + Three disacharide linked murein units (tetrapeptide crosslinked tetrapeptide (A2pm->D-ala) & tetrapeptide corsslinked tetrapeptide (A2pm->D-ala)) (middle of chain)  (periplasm)
   Genes: JX_bin_16_GM000585
   MetaNetX MNXR143207

Genes: JX_bin_16_GM000745, JX_bin_16_GM000760, JX_bin_16_GM000585, JX_bin_16_GM000959, JX_bin_16_GM001470